A KEGG organism pathway
Organism: Klebsiella variicola KP5-1 (Prokaryotes > Bacteria > Enterobacteria > Klebsiella)
Genes are placed on KEGG's reference pathway by orthology. The organism may not use every step.

Reaction sequence 1
1. Phosphoenolpyruvate + D-Erythrose 4-phosphate => 2-Dehydro-3-deoxy-D-arabino-heptonate 7-phosphate. Phosphoenolpyruvate + D-Erythrose 4-phosphate + H2O <=> 2-Dehydro-3-deoxy-D-arabino-heptonate 7-phosphate + Orthophosphate (R01826, EC 2.5.1.54). Catalysed by 3-deoxy-7-phosphoheptulonate synthase: A593_00380, A593_04825, A593_18280.
2. 2-Dehydro-3-deoxy-D-arabino-heptonate 7-phosphate => 3-Dehydroquinate. 2-Dehydro-3-deoxy-D-arabino-heptonate 7-phosphate <=> 3-Dehydroquinate + Orthophosphate (R03083, EC 4.2.3.4). Catalysed by 3-dehydroquinate synthase: aroB (A593_08995).
3. 3-Dehydroquinate <=> 3-Dehydroshikimate. 3-Dehydroquinate <=> 3-Dehydroshikimate + H2O (R03084, EC 4.2.1.10). Catalysed by 3-dehydroquinate dehydratase I: A593_14765; 3-dehydroquinate dehydratase II: A593_08510.
4. 3-Dehydroshikimate <=> Shikimate. Shikimate + NADP+ <=> 3-Dehydroshikimate + NADPH + H+ (R02413, EC 1.1.1.25). Catalysed by shikimate dehydrogenase: A593_08595.
5. Shikimate => Shikimate 3-phosphate. ATP + Shikimate <=> ADP + Shikimate 3-phosphate (R02412, EC 2.7.1.71). Catalysed by shikimate kinase: aroK (A593_09000), A593_16040.
6. Shikimate 3-phosphate <=> 5-O-(1-Carboxyvinyl)-3-phosphoshikimate. Phosphoenolpyruvate + Shikimate 3-phosphate <=> Orthophosphate + 5-O-(1-Carboxyvinyl)-3-phosphoshikimate (R03460, EC 2.5.1.19). Catalysed by 3-phosphoshikimate 1-carboxyvinyltransferase: A593_19200.
7. 5-O-(1-Carboxyvinyl)-3-phosphoshikimate => Chorismate. 5-O-(1-Carboxyvinyl)-3-phosphoshikimate <=> Chorismate + Orthophosphate (R01714, EC 4.2.3.5). Catalysed by chorismate synthase: A593_03480.

Reaction sequence 2
1. Chorismate => Anthranilate. Chorismate + Ammonia <=> Anthranilate + Pyruvate + H2O (R00985, EC 4.1.3.27). Catalysed by anthranilate synthase component I: A593_21035; anthranilate synthase/phosphoribosyltransferase: A593_21030. Alternatively: Chorismate + L-Glutamine <=> Anthranilate + Pyruvate + L-Glutamate (R00986, EC 4.1.3.27). Catalysed by anthranilate synthase component I: A593_21035; anthranilate synthase/phosphoribosyltransferase: A593_21030.
2. Anthranilate <=> N-(5-Phospho-D-ribosyl)anthranilate. N-(5-Phospho-D-ribosyl)anthranilate + Diphosphate <=> Anthranilate + 5-Phospho-alpha-D-ribose 1-diphosphate (R01073, EC 2.4.2.18). Catalysed by anthranilate synthase/phosphoribosyltransferase: A593_21030.
3. N-(5-Phospho-D-ribosyl)anthranilate <=> 1-(2-Carboxyphenylamino)-1-deoxy-D-ribulose 5-phosphate (R03509, EC 5.3.1.24). Catalysed by indole-3-glycerol phosphate synthase / phosphoribosylanthranilate isomerase: A593_21025.
4. 1-(2-Carboxyphenylamino)-1-deoxy-D-ribulose 5-phosphate <=> Indoleglycerol phosphate. 1-(2-Carboxyphenylamino)-1-deoxy-D-ribulose 5-phosphate <=> Indoleglycerol phosphate + CO2 + H2O (R03508, EC 4.1.1.48). Catalysed by indole-3-glycerol phosphate synthase / phosphoribosylanthranilate isomerase: A593_21025.
5. Indoleglycerol phosphate <=> L-Tryptophan. L-Serine + Indoleglycerol phosphate <=> L-Tryptophan + D-Glyceraldehyde 3-phosphate + H2O (R02722, EC 4.2.1.20). Catalysed by tryptophan synthase alpha chain: A593_21015; tryptophan synthase beta chain: A593_21020.

Reaction sequence 3
1. Chorismate <=> Prephenate (R01715, EC 5.4.99.5). Catalysed by chorismate mutase / prephenate dehydratase: pheA (A593_04810); chorismate mutase / prephenate dehydrogenase: tyrA (A593_04820).
2. Prephenate => Phenylpyruvate. Prephenate <=> Phenylpyruvate + H2O + CO2 (R01373, EC 4.2.1.51, 4.2.1.91). Catalysed by cyclohexadienyl dehydratase: A593_05085; chorismate mutase / prephenate dehydratase: pheA.
3. Phenylpyruvate <=> L-Phenylalanine. L-Phenylalanine + 2-Oxoglutarate <=> Phenylpyruvate + L-Glutamate (R00694, EC 2.6.1.1, 2.6.1.57, 2.6.1.9). Catalysed by aspartate aminotransferase: A593_20480; aspartate aminotransferase: A593_19295; histidinol-phosphate aminotransferase: A593_02235; aromatic-amino-acid transaminase: A593_12285, A593_21660.

Reaction sequence 4
1. Chorismate <=> Prephenate. Reaction R01715 (pheA, tyrA), as in step 1 of reaction sequence 3.
2. Prephenate <=> 3-(4-Hydroxyphenyl)pyruvate. Prephenate + NAD+ <=> 3-(4-Hydroxyphenyl)pyruvate + CO2 + NADH + H+ (R01728, EC 1.3.1.12). Catalysed by chorismate mutase / prephenate dehydrogenase: tyrA.
3. 3-(4-Hydroxyphenyl)pyruvate <=> L-Tyrosine. L-Tyrosine + 2-Oxoglutarate <=> 3-(4-Hydroxyphenyl)pyruvate + L-Glutamate (R00734, EC 2.6.1.1, 2.6.1.57, 2.6.1.9). Catalysed by aspartate aminotransferase: A593_20480; aspartate aminotransferase: A593_19295; histidinol-phosphate aminotransferase: A593_02235; aromatic-amino-acid transaminase: A593_12285, A593_21660.

Further reactions
- Prephenate => L-Arogenate. Oxaloacetate + L-Arogenate <=> L-Aspartate + Prephenate (R01731, EC 2.6.1.57). Catalysed by aromatic-amino-acid transaminase: A593_12285, A593_21660.
- L-Arogenate => L-Phenylalanine. L-Arogenate <=> L-Phenylalanine + H2O + CO2 (R00691, EC 4.2.1.51, 4.2.1.91). Catalysed by cyclohexadienyl dehydratase: A593_05085; chorismate mutase / prephenate dehydratase: pheA.
- 3-Dehydroshikimate => 3,4-Dihydroxybenzoate. 3-Dehydroshikimate <=> 3,4-Dihydroxybenzoate + H2O (R01627, EC 4.2.1.118). Catalysed by 3-dehydroshikimate dehydratase: A593_25705.
- Shikimate <=> 3-Dehydroshikimate. Shikimate + PQQ <=> 3-Dehydroshikimate + PQQH2 (R02415, EC 1.1.5.8). Catalysed by quinate dehydrogenase (quinone): A593_00510, A593_24630.
- Indoleglycerol phosphate <=> Indole. Indoleglycerol phosphate <=> Indole + D-Glyceraldehyde 3-phosphate (R02340, EC 4.2.1.20). Catalysed by tryptophan synthase alpha chain: A593_21015; tryptophan synthase beta chain: A593_21020.
- Indole => L-Tryptophan. L-Serine + Indole <=> L-Tryptophan + H2O (R00674, EC 4.2.1.20). Catalysed by tryptophan synthase alpha chain: A593_21015; tryptophan synthase beta chain: A593_21020.
- Quinate <=> 3-Dehydroquinate. Quinate + PQQ <=> PQQH2 + 3-Dehydroquinate (R01873, EC 1.1.5.8). Catalysed by quinate dehydrogenase (quinone): A593_00510, A593_24630.

The pathway described above: Phenylalanine, tyrosine and tryptophan biosynthesis - Klebsiella variicola KP5-1
KEGG pathway kpk00400
Class: Metabolism > Amino acid metabolism

Modules complete in this genome
- Shikimate pathway, phosphoenolpyruvate + erythrose-4P => chorismate (M00022)
- Tryptophan biosynthesis, chorismate => tryptophan (M00023)
- Phenylalanine biosynthesis, chorismate => phenylpyruvate => phenylalanine (M00024)
- Tyrosine biosynthesis, chorismate => HPP => tyrosine (M00025)
